2702.185 (emmamglass/bacterialvaginosis_interactions): Selenocompound metabolism
Organism: Gardnerella vaginalis
4 reactions and 10 genes.
The model file names no subsystems; reactions are grouped by the subsystem or pathway that their identifiers have in BiGG, VMH, KEGG or MetaCyc, so a group may be only a fragment of its pathway.
Identifiers like gak:X907_0578 are KEGG genes, often of other species, which seem to stand in for this genome's matching genes.

1. ATP:selenate adenylyltransferase (rxn23129_c), EC 2.7.7.4
   Selenate + ATP ⇌ PPi + Adenylylselenate  (cytosol)
   Genes: gak:X907_0578 or azt:TSH58p_03810 or abq:ABAZ39_06030 or rpe:RPE_1761

2. Hydrogen selenide:NADP+ oxidoreductase (rxn32752_c), EC 1.8.1.-, 1.8.1.9
   Selenite + 3 NADPH + 4 H+ ⇌ Selenide + 3 H2O + 3 NADP  (cytosol)
   Genes: psyh:D0S48_18060 or gvg:HMPREF0421_20118 or mhad:B586_13235 or cmr:Cycma_1744

3. methaneselenol:NADP+ oxidoreductase (rxn16213_c), EC 1.8.1.9
   Methylselenic acid + 2 NADPH + 3 H+ ⇌ Methaneselenol + 2 H2O + 2 NADP  (cytosol)
   Genes: psyh:D0S48_18060 or gvg:HMPREF0421_20118 or mhad:B586_13235 or cmr:Cycma_1744

4. 5-methyltetrahydropteroyltri-L-glutamate:L-selenohomocysteine Se-methyltransferase (rxn16206_c), EC 2.1.1.13, 2.1.1.14
   5-Methyltetrahydropteroyltri-L-glutamate + Selenohomocysteine ⇌ Tetrahydropteroyltri-L-glutamate + Selenomethionine  (cytosol)
   Genes: daa:AKL17_2636 or gvh:HMPREF9231_0819